De Novo Triacylglycerol Biosynthesis TG(i-22:0/19:0/i-24:0) (SMP0041839, PW042743)

Organism: Homo sapiens
Category: Metabolic

Description
A triglyceride (TG, triacylglycerol, TAG, or triacylglyceride) is an ester derived from glycerol and three fatty acids. Triglycerides are the main constituents of body fat in humans and other animals, as well as vegetable fat. They are also present in the blood to enable the bidirectional transference of adipose fat and blood glucose from the liver, and are a major component of human skin oils. (Wikipedia) De novo biosynthesis of triglycerides is also known as the phosphatidic acid pathway, and it is mainly associated with the liver and adipose tissue. All membrane-localized enzymes are coloured dark green in the image. First, dihydroxyacetone phosphate (or glycerone phosphate) from glycolysis is used by the cytosolic enzyme glycerol-3-phosphate dehydrogenase [NAD(+)] to synthesize sn-glycerol 3-phosphate. Second, the mitochondrial outer membrane enzyme glycerol-3-phosphate acyltransferase esterifies an acyl-group to the sn-1 position of sn-glycerol 3-phosphate to form 1-acyl-sn-glycerol 3-phosphate (lysophosphatidic acid or LPA). The next three steps are localized to the endoplasmic reticulum membrane. The enzyme 1-acyl-sn-glycerol-3-phosphate acyltransferase converts LPA into phosphatidic acid (1,2-diacyl-sn-glycerol 3-phosphate) by esterifying an acyl-group to the sn-2 position of the glycerol backbone. Next, magnesium-dependent phosphatidate phosphatase catalyzes the conversion of phosphatidic acid into diacylglycerol. Last, the enzyme diacylglycerol O-acyltransferase synthesizes triacylglycerol from diacylglycerol and a fatty acyl-CoA.

Steps
1. NADH + Dihydroxyacetone phosphate + Hydrogen Ion => NAD + Glycerol 3-phosphate; enzyme: Glycerol-3-phosphate dehydrogenase [NAD(+)], cytoplasmic (GPD1)
2. Isodocosanoyl-CoA + Glycerol 3-phosphate => Coenzyme A + LPA(i-22:0/0:0); enzyme: Glycerol-3-phosphate acyltransferase 1, mitochondrial (GPAM)
3. Nonadecanoyl-CoA + LPA(i-22:0/0:0) => Coenzyme A + PA(i-22:0/19:0); enzyme: 1-acyl-sn-glycerol-3-phosphate acyltransferase alpha (AGPAT1)
4. Water + PA(i-22:0/19:0) => DG(i-22:0/19:0/0:0) + Phosphate; enzyme: Phosphatidate phosphatase LPIN1 (LPIN1)
5. Isotetracosanoyl-CoA + DG(i-22:0/19:0/0:0) => Coenzyme A + TG(i-22:0/19:0/i-24:0); enzyme: Diacylglycerol O-acyltransferase 1 (DGAT1)

Linked pathways
Glycolysis via Dihydroxyacetone phosphate

Proteins
Glycerol-3-phosphate acyltransferase 1, mitochondrial (GPAM, Q9HCL2); Glycerol-3-phosphate dehydrogenase [NAD(+)], cytoplasmic (GPD1, P21695); 1-acyl-sn-glycerol-3-phosphate acyltransferase alpha (AGPAT1, Q99943); Diacylglycerol O-acyltransferase 1 (DGAT1, O75907); Phosphatidate phosphatase LPIN1 (LPIN1, Q14693)

Metabolites
Coenzyme A; DG(i-22:0/19:0/0:0); Dihydroxyacetone phosphate; Glycerol 3-phosphate; Hydrogen Ion; Isodocosanoyl-CoA; Isotetracosanoyl-CoA; LPA(i-22:0/0:0); NAD; NADH; Nonadecanoyl-CoA; PA(i-22:0/19:0); Phosphate; TG(i-22:0/19:0/i-24:0); Water

References
PMID 18238778, PMID 21873652, PMID 16214399, PMID 8944226, PMID 24549054, PMID 7772607, PMID 14702039, PMID 17974005